Path2Models BMID000000142523: Tryptophan metabolism
Organism: Helicobacter pylori (strain F32)
3 reactions and 4 genes.
The model assigns no subsystems; reactions are grouped by the KEGG pathway of their KEGG reaction, so a group may be only a fragment of its pathway. Arrows are two-way because the pipeline did not curate directions.

- CoA + acetoacetyl-CoA(4-) ⇌ 2 acetyl-CoA(4-) in the intracellular. Acetyl-CoA:acetyl-CoA C-acetyltransferase (EC 2.3.1.16, 2.3.1.9), encoded by HPF32_0634.
- 2 H(+) + 2 hydrogen peroxide + 2 superoxide + Cinnavalininate ⇌ 2 3-hydroxyanthranilate + 4 dioxygen in the intracellular. R02670 (EC 1.11.1.21, 1.11.1.6), encoded by HPF32_0841 or HPF32_0848.
- H2O + indole-3-acetamide ⇌ NH4(+) + indole-3-acetate in the intracellular. Indole-3-acetamide amidohydrolase (EC 3.5.1.4), encoded by HPF32_0304.